Cecum.out.p_ctg.gfa.seq.fa.len.circular.fa.009 (ParkinsonLab/ChickenGIT_modeling): mandelate degradation I
Organism: an organism or community that the file does not name
6 reactions and 1 gene.

1. 4-hydroxybenzaldehyde:NAD+ oxidoreductase, EC 1.2.1.28
   H2O + NAD + p-Hydroxybenzaldehyde ⇌ 2 H+ + NADH + 4-Hydroxybenzoate  (cytosol)
   Genes: Cecum_out_p_ctg_gfa_seq_fa_len_circular__186101_184662
   KEGG R01293; MetaNetX MNXR105209

2. Benzaldehyde:NAD+ oxidoreductase, EC 1.2.1.28
   H2O + NAD + Benzaldehyde ⇌ 2 H+ + NADH + Benzoate  (cytosol)
   Genes: Cecum_out_p_ctg_gfa_seq_fa_len_circular__186101_184662
   KEGG R01419, R01486; MetaNetX MNXR96365

3. p-Methylbenzaldehyde:NADP+ oxidoreductase, EC 1.2.1.28
   H2O + NADP + p-Tolualdehyde ⇌ 2 H+ + NADPH + Toluate  (cytosol)
   Genes: Cecum_out_p_ctg_gfa_seq_fa_len_circular__186101_184662
   KEGG R05289; MetaNetX MNXR109459

4. rxn03934, EC 1.2.1.28
   H2O + NADP + o-Tolualdehyde ⇌ 2 H+ + NADPH + o-Toluate  (cytosol)
   Genes: Cecum_out_p_ctg_gfa_seq_fa_len_circular__186101_184662
   KEGG R05663; MetaNetX MNXR109745

5. rxn03935, EC 1.2.1.28
   H2O + NADP + m-Tolualdehyde ⇌ 2 H+ + NADPH + m-toluate  (cytosol)
   Genes: Cecum_out_p_ctg_gfa_seq_fa_len_circular__186101_184662
   KEGG R05664; MetaNetX MNXR109746

6. 3-hydroxybenzaldehyde:NAD+ oxidoreductase, EC 1.2.1.28
   H2O + NAD + 3-Hydroxybenzaldehyde ⇌ 2 H+ + NADH + 3-Hydroxybenzoate  (cytosol)
   Genes: Cecum_out_p_ctg_gfa_seq_fa_len_circular__186101_184662
   KEGG R07667; MetaNetX MNXR111262